Histidine metabolism in Neisseria elongata subsp. glycolytica ATCC 29315
Subsystem of AGORA 1.03 Neisseria elongata subsp. glycolytica ATCC 29315, a genome-scale metabolic model of Neisseria elongata subsp. glycolytica ATCC 29315. It holds 13 reactions and 15 genes.

1. ATP phosphoribosyltransferase, EC 2.4.2.17
   ATP + 5-Phospho-alpha-D-ribose 1-diphosphate -> Diphosphate + 1-(5-Phosphoribosyl)-ATP  (cytosol)
   Genes: 546263.3.peg.2023 or 546263.3.peg.2237 or 546263.3.peg.364

2. phosphoribosyl-ATP pyrophosphatase, EC 3.6.1.31
   H2O + 1-(5-Phosphoribosyl)-ATP -> H+ + Diphosphate + 1-(5-Phosphoribosyl)-AMP  (cytosol)
   Genes: g.2182.peg.1133 and g.2182.peg.1571

3. phosphoribosyl-AMP cyclohydrolase, EC 3.5.4.19
   H2O + 1-(5-Phosphoribosyl)-AMP -> 1-(5-Phosphoribosyl)-5-[(5-phosphoribosylamino)methylideneamino]imidazole-4-carboxamide  (cytosol)
   Genes: g.2182.peg.1133 and g.2182.peg.1571

4. 1-(5-phosphoribosyl)-5-[(5-phosphoribosylamino)methylideneamino)imidazole-4-carboxamide isomerase, EC 5.3.1.16
   1-(5-Phosphoribosyl)-5-[(5-phosphoribosylamino)methylideneamino]imidazole-4-carboxamide <-> 5-[(5-phospho-1-deoxyribulos-1-ylamino)methylideneamino]-1-(5-phosphoribosyl)imidazole-4-carboxamide  (cytosol)
   Genes: g.2182.peg.1229

5. Imidazole-glycerol-3-phosphate synthase, EC 2.4.2.-, 4.1.3.-, 4.3.2.
   L-glutamine + 5-[(5-phospho-1-deoxyribulos-1-ylamino)methylideneamino]-1-(5-phosphoribosyl)imidazole-4-carboxamide -> 5-Amino-1-(5-Phospho-D-ribosyl)imidazole-4-carboxamide + D-erythro-1-(Imidazol-4-yl)glycerol 3-phosphate + L-glutamate(1-) + H+  (cytosol)
   Genes: 546263.3.peg.2236

6. imidazoleglycerol-phosphate dehydratase, EC 4.2.1.19
   D-erythro-1-(Imidazol-4-yl)glycerol 3-phosphate -> H2O + 3-(Imidazol-4-yl)-2-oxopropyl phosphate  (cytosol)
   Genes: 546263.3.peg.2405

7. Histidinol-phosphate aminotransferase (EC 2.6.1.9)
   2-Oxoglutarate + L-Histidinol phosphate <-> L-glutamate(1-) + 3-(Imidazol-4-yl)-2-oxopropyl phosphate  (cytosol)
   Genes: 546263.3.peg.2403

8. formimidoylglutamase, EC 3.5.3.8
   N-Formimidoyl-L-glutamate + H2O + H+ -> Formamide + L-glutamate(1-)  (cytosol)
   Genes: g.2182.peg.1245

9. histidinol-phosphatase, EC 3.1.3.15
   H2O + L-Histidinol phosphate -> L-Histidinol + phosphate  (cytosol)
   Genes: 546263.3.peg.242

10. histidinol dehydrogenase, EC 1.1.1.23
   H2O + L-Histidinol + 2 NAD+ -> 3 H+ + L-histidine + 2 NADH  (cytosol)
   Genes: 546263.3.peg.2003 or 546263.3.peg.2354

11. L-histidinol:NAD+ oxidoreductase
   L-Histidinol + NAD+ <-> H+ + L-Histidinal + NADH  (cytosol)
   Genes: g.2182.peg.1384 or g.2182.peg.1384

12. L-histidinal:NAD+ oxidoreductase
   H2O + L-Histidinal + NAD+ -> 2 H+ + L-histidine + NADH  (cytosol)
   Genes: g.2182.peg.1384 or g.2182.peg.1384

13. Imidazole Acetaldeyde Dehydrogenase, EC 1.2.1.3
   H2O + imidazole-4-acetaldehyde + NAD+ -> 2 H+ + imidazol-4-ylacetate + NADH  (cytosol)
   Genes: g.2182.peg.1891

Genes: 546263.3.peg.2023, 546263.3.peg.2237, 546263.3.peg.364, g.2182.peg.1245, 546263.3.peg.2003, 546263.3.peg.2354, g.2182.peg.1384, 546263.3.peg.242, 546263.3.peg.2403, 546263.3.peg.2236, 546263.3.peg.2405, g.2182.peg.1891, g.2182.peg.1133, g.2182.peg.1571, g.2182.peg.1229